A KEGG organism pathway
Organism: Acetobacter pasteurianus IFO 3283-22 (Prokaryotes > Bacteria > Alphaproteobacteria > Acetobacter)
Derived from the reference map by orthology, which does not show that the pathway is active here.

Reaction sequence 1
(1) Acetyl-[acyl-carrier protein] + Malonyl-[acyl-carrier protein] => Acetoacetyl-[acp]. Acetyl-[acyl-carrier protein] + Malonyl-[acyl-carrier protein] <=> Acetoacetyl-[acp] + CO2 + Acyl-carrier protein (R04355, EC 2.3.1.179). Catalysed by 3-oxoacyl-[acyl-carrier-protein] synthase II: APA22_11730.
(2) Acetoacetyl-[acp] => (3R)-3-Hydroxybutanoyl-[acyl-carrier protein]. (3R)-3-Hydroxybutanoyl-[acyl-carrier protein] + NADP+ <=> Acetoacetyl-[acp] + NADPH + H+ (R04533, EC 1.1.1.100). Catalysed by 3-oxoacyl-[acyl-carrier protein] reductase: APA22_03300, APA22_05720, APA22_11750, APA22_22030, APA22_41590.
(3) (3R)-3-Hydroxybutanoyl-[acyl-carrier protein] => But-2-enoyl-[acyl-carrier protein]. (3R)-3-Hydroxybutanoyl-[acyl-carrier protein] <=> But-2-enoyl-[acyl-carrier protein] + H2O (R04428, EC 4.2.1.59). Catalysed by 3-hydroxyacyl-[acyl-carrier-protein] dehydratase: fabZ (APA22_06590).
(4) But-2-enoyl-[acyl-carrier protein] => Butyryl-[acp]. Butyryl-[acp] + NAD+ <=> But-2-enoyl-[acyl-carrier protein] + NADH + H+ (R04429, EC 1.3.1.9). Catalysed by enoyl-[acyl-carrier protein] reductase I: APA22_11520; enoyl-[acyl-carrier protein] reductase II: APA22_11280. Alternatively: Butyryl-[acp] + NADP+ <=> But-2-enoyl-[acyl-carrier protein] + NADPH + H+ (R04430, EC 1.3.1.10). Catalysed by enoyl-[acyl-carrier protein] reductase I: APA22_11520.
(5) Butyryl-[acp] + Malonyl-[acyl-carrier protein] => 3-Oxohexanoyl-[acp]. Butyryl-[acp] + Malonyl-[acyl-carrier protein] <=> 3-Oxohexanoyl-[acp] + CO2 + Acyl-carrier protein (R04952, EC 2.3.1.179). Catalysed by 3-oxoacyl-[acyl-carrier-protein] synthase II: APA22_11730.
(6) 3-Oxohexanoyl-[acp] => (3R)-3-Hydroxyhexanoyl-[acyl-carrier protein]. (3R)-3-Hydroxyhexanoyl-[acyl-carrier protein] + NADP+ <=> 3-Oxohexanoyl-[acp] + NADPH + H+ (R04953, EC 1.1.1.100). Catalysed by 3-oxoacyl-[acyl-carrier protein] reductase: APA22_03300, APA22_05720, APA22_11750, APA22_22030, APA22_41590.
(7) (3R)-3-Hydroxyhexanoyl-[acyl-carrier protein] => trans-Hex-2-enoyl-[acp]. (3R)-3-Hydroxyhexanoyl-[acyl-carrier protein] <=> trans-Hex-2-enoyl-[acp] + H2O (R04954, EC 4.2.1.59). Catalysed by 3-hydroxyacyl-[acyl-carrier-protein] dehydratase: fabZ.
(8) trans-Hex-2-enoyl-[acp] => Hexanoyl-[acp]. Hexanoyl-[acp] + NAD+ <=> trans-Hex-2-enoyl-[acp] + NADH + H+ (R04955, EC 1.3.1.9). Catalysed by enoyl-[acyl-carrier protein] reductase I: APA22_11520; enoyl-[acyl-carrier protein] reductase II: APA22_11280. Alternatively: Hexanoyl-[acp] + NADP+ <=> trans-Hex-2-enoyl-[acp] + NADPH + H+ (R04956, EC 1.3.1.10). Catalysed by enoyl-[acyl-carrier protein] reductase I: APA22_11520.
(9) Hexanoyl-[acp] + Malonyl-[acyl-carrier protein] => 3-Oxooctanoyl-[acp]. Hexanoyl-[acp] + Malonyl-[acyl-carrier protein] <=> 3-Oxooctanoyl-[acp] + CO2 + Acyl-carrier protein (R04957, EC 2.3.1.179). Catalysed by 3-oxoacyl-[acyl-carrier-protein] synthase II: APA22_11730.
(10) 3-Oxooctanoyl-[acp] => (3R)-3-Hydroxyoctanoyl-[acyl-carrier protein]. (3R)-3-Hydroxyoctanoyl-[acyl-carrier protein] + NADP+ <=> 3-Oxooctanoyl-[acp] + NADPH + H+ (R04536, EC 1.1.1.100). Catalysed by 3-oxoacyl-[acyl-carrier protein] reductase: APA22_03300, APA22_05720, APA22_11750, APA22_22030, APA22_41590.
(11) (3R)-3-Hydroxyoctanoyl-[acyl-carrier protein] => trans-Oct-2-enoyl-[acp]. (3R)-3-Hydroxyoctanoyl-[acyl-carrier protein] <=> trans-Oct-2-enoyl-[acp] + H2O (R04537, EC 4.2.1.59). Catalysed by 3-hydroxyacyl-[acyl-carrier-protein] dehydratase: fabZ.
(12) trans-Oct-2-enoyl-[acp] => Octanoyl-[acp]. Octanoyl-[acp] + NAD+ <=> trans-Oct-2-enoyl-[acp] + NADH + H+ (R04958, EC 1.3.1.9). Catalysed by enoyl-[acyl-carrier protein] reductase I: APA22_11520; enoyl-[acyl-carrier protein] reductase II: APA22_11280. Alternatively: Octanoyl-[acp] + NADP+ <=> trans-Oct-2-enoyl-[acp] + NADPH + H+ (R04959, EC 1.3.1.10). Catalysed by enoyl-[acyl-carrier protein] reductase I: APA22_11520.
(13) Octanoyl-[acp] + Malonyl-[acyl-carrier protein] => 3-Oxodecanoyl-[acp]. Octanoyl-[acp] + Malonyl-[acyl-carrier protein] <=> 3-Oxodecanoyl-[acp] + CO2 + Acyl-carrier protein (R04960, EC 2.3.1.179). Catalysed by 3-oxoacyl-[acyl-carrier-protein] synthase II: APA22_11730.
(14) 3-Oxodecanoyl-[acp] => (3R)-3-Hydroxydecanoyl-[acyl-carrier protein]. (3R)-3-Hydroxydecanoyl-[acyl-carrier protein] + NADP+ <=> 3-Oxodecanoyl-[acp] + NADPH (R04534, EC 1.1.1.100). Catalysed by 3-oxoacyl-[acyl-carrier protein] reductase: APA22_03300, APA22_05720, APA22_11750, APA22_22030, APA22_41590.
(15) (3R)-3-Hydroxydecanoyl-[acyl-carrier protein] => trans-Dec-2-enoyl-[acp]. (3R)-3-Hydroxydecanoyl-[acyl-carrier protein] <=> trans-Dec-2-enoyl-[acp] + H2O (R04535, EC 4.2.1.59). Catalysed by 3-hydroxyacyl-[acyl-carrier-protein] dehydratase: fabZ.
(16) trans-Dec-2-enoyl-[acp] => Decanoyl-[acp]. Decanoyl-[acp] + NAD+ <=> trans-Dec-2-enoyl-[acp] + NADH + H+ (R04961, EC 1.3.1.9). Catalysed by enoyl-[acyl-carrier protein] reductase I: APA22_11520; enoyl-[acyl-carrier protein] reductase II: APA22_11280. Alternatively: Decanoyl-[acp] + NADP+ <=> trans-Dec-2-enoyl-[acp] + NADPH + H+ (R04962, EC 1.3.1.10). Catalysed by enoyl-[acyl-carrier protein] reductase I: APA22_11520.
(17) Decanoyl-[acp] + Malonyl-[acyl-carrier protein] => 3-Oxododecanoyl-[acp]. Decanoyl-[acp] + Malonyl-[acyl-carrier protein] <=> 3-Oxododecanoyl-[acp] + CO2 + Acyl-carrier protein (R04963, EC 2.3.1.179). Catalysed by 3-oxoacyl-[acyl-carrier-protein] synthase II: APA22_11730.
(18) 3-Oxododecanoyl-[acp] => (3R)-3-Hydroxydodecanoyl-[acyl-carrier protein]. (3R)-3-Hydroxydodecanoyl-[acyl-carrier protein] + NADP+ <=> 3-Oxododecanoyl-[acp] + NADPH + H+ (R04964, EC 1.1.1.100). Catalysed by 3-oxoacyl-[acyl-carrier protein] reductase: APA22_03300, APA22_05720, APA22_11750, APA22_22030, APA22_41590.
(19) (3R)-3-Hydroxydodecanoyl-[acyl-carrier protein] => trans-Dodec-2-enoyl-[acp]. (3R)-3-Hydroxydodecanoyl-[acyl-carrier protein] <=> trans-Dodec-2-enoyl-[acp] + H2O (R04965, EC 4.2.1.59). Catalysed by 3-hydroxyacyl-[acyl-carrier-protein] dehydratase: fabZ.
(20) trans-Dodec-2-enoyl-[acp] => Dodecanoyl-[acyl-carrier protein]. Dodecanoyl-[acyl-carrier protein] + NAD+ <=> trans-Dodec-2-enoyl-[acp] + NADH + H+ (R04724, EC 1.3.1.9). Catalysed by enoyl-[acyl-carrier protein] reductase I: APA22_11520; enoyl-[acyl-carrier protein] reductase II: APA22_11280. Alternatively: Dodecanoyl-[acyl-carrier protein] + NADP+ <=> trans-Dodec-2-enoyl-[acp] + NADPH + H+ (R04725, EC 1.3.1.10). Catalysed by enoyl-[acyl-carrier protein] reductase I: APA22_11520.
(21) Dodecanoyl-[acyl-carrier protein] + Malonyl-[acyl-carrier protein] => 3-Oxotetradecanoyl-[acp]. Dodecanoyl-[acyl-carrier protein] + Malonyl-[acyl-carrier protein] <=> 3-Oxotetradecanoyl-[acp] + CO2 + Acyl-carrier protein (R04726, EC 2.3.1.179). Catalysed by 3-oxoacyl-[acyl-carrier-protein] synthase II: APA22_11730.
(22) 3-Oxotetradecanoyl-[acp] => (3R)-3-Hydroxytetradecanoyl-[acyl-carrier protein]. (3R)-3-Hydroxytetradecanoyl-[acyl-carrier protein] + NADP+ <=> 3-Oxotetradecanoyl-[acp] + NADPH + H+ (R04566, EC 1.1.1.100). Catalysed by 3-oxoacyl-[acyl-carrier protein] reductase: APA22_03300, APA22_05720, APA22_11750, APA22_22030, APA22_41590.
(23) (3R)-3-Hydroxytetradecanoyl-[acyl-carrier protein] => trans-Tetradec-2-enoyl-[acp]. (3R)-3-Hydroxytetradecanoyl-[acyl-carrier protein] <=> trans-Tetradec-2-enoyl-[acp] + H2O (R04568, EC 4.2.1.59). Catalysed by 3-hydroxyacyl-[acyl-carrier-protein] dehydratase: fabZ.
(24) trans-Tetradec-2-enoyl-[acp] => Tetradecanoyl-[acp]. Tetradecanoyl-[acp] + NAD+ <=> trans-Tetradec-2-enoyl-[acp] + NADH + H+ (R04966, EC 1.3.1.9). Catalysed by enoyl-[acyl-carrier protein] reductase I: APA22_11520; enoyl-[acyl-carrier protein] reductase II: APA22_11280. Alternatively: Tetradecanoyl-[acp] + NADP+ <=> trans-Tetradec-2-enoyl-[acp] + NADPH + H+ (R04967, EC 1.3.1.10). Catalysed by enoyl-[acyl-carrier protein] reductase I: APA22_11520.
(25) Tetradecanoyl-[acp] + Malonyl-[acyl-carrier protein] => 3-Oxohexadecanoyl-[acp]. Tetradecanoyl-[acp] + Malonyl-[acyl-carrier protein] <=> 3-Oxohexadecanoyl-[acp] + CO2 + Acyl-carrier protein (R04968, EC 2.3.1.179). Catalysed by 3-oxoacyl-[acyl-carrier-protein] synthase II: APA22_11730.
(26) 3-Oxohexadecanoyl-[acp] => (3R)-3-Hydroxypalmitoyl-[acyl-carrier protein]. (3R)-3-Hydroxypalmitoyl-[acyl-carrier protein] + NADP+ <=> 3-Oxohexadecanoyl-[acp] + NADPH + H+ (R04543, EC 1.1.1.100). Catalysed by 3-oxoacyl-[acyl-carrier protein] reductase: APA22_03300, APA22_05720, APA22_11750, APA22_22030, APA22_41590.
(27) (3R)-3-Hydroxypalmitoyl-[acyl-carrier protein] => trans-Hexadec-2-enoyl-[acp]. (3R)-3-Hydroxypalmitoyl-[acyl-carrier protein] <=> trans-Hexadec-2-enoyl-[acp] + H2O (R04544, EC 4.2.1.59). Catalysed by 3-hydroxyacyl-[acyl-carrier-protein] dehydratase: fabZ.
(28) trans-Hexadec-2-enoyl-[acp] => Hexadecanoyl-[acp]. Hexadecanoyl-[acp] + NAD+ <=> trans-Hexadec-2-enoyl-[acp] + NADH + H+ (R04969, EC 1.3.1.9). Catalysed by enoyl-[acyl-carrier protein] reductase I: APA22_11520; enoyl-[acyl-carrier protein] reductase II: APA22_11280. Alternatively: Hexadecanoyl-[acp] + NADP+ <=> trans-Hexadec-2-enoyl-[acp] + NADPH + H+ (R04970, EC 1.3.1.10). Catalysed by enoyl-[acyl-carrier protein] reductase I: APA22_11520.

Reaction sequence 2 (genes listed for only part of it)
(1) Acetyl-CoA => Malonyl-CoA. ATP + Acetyl-CoA + HCO3- <=> ADP + Orthophosphate + Malonyl-CoA (R00742, EC 6.4.1.2). Catalysed by acetyl-CoA carboxylase, biotin carboxylase subunit: APA22_20730, APA22_25210; acetyl-CoA carboxylase carboxyl transferase subunit alpha: APA22_07900; acetyl-CoA carboxylase carboxyl transferase subunit beta: APA22_26080; acetyl-CoA carboxylase biotin carboxyl carrier protein: APA22_20720, APA22_20740, APA22_25200.
(2) Malonyl-CoA => Malonyl-[acyl-carrier protein]. Malonyl-CoA + Acyl-carrier protein <=> CoA + Malonyl-[acyl-carrier protein] (R01626, EC 2.3.1.39). Catalysed by [acyl-carrier-protein] S-malonyltransferase: APA22_11760.
(3) From the substrate of step 1: Acetyl-CoA => Acetyl-[acyl-carrier protein]. Reaction R01624. No gene is listed for this step.
(4) Acetyl-[acyl-carrier protein] + Malonyl-[acyl-carrier protein] => Acetoacetyl-[acp]. Reaction R04355 (APA22_11730), as in step 1 of reaction sequence 1.
- Alternative to steps 3-4: Acetyl-CoA + Malonyl-[acyl-carrier protein] => Acetoacetyl-[acp]. Acetyl-CoA + Malonyl-[acyl-carrier protein] <=> Acetoacetyl-[acp] + CoA + CO2 (R10707, EC 2.3.1.180). Catalysed by 3-oxoacyl-[acyl-carrier-protein] synthase III: APA22_17000.

Further reactions
- Hexadecanoyl-[acp] => 3-Oxostearoyl-[acp]. Hexadecanoyl-[acp] + Malonyl-[acyl-carrier protein] <=> 3-Oxostearoyl-[acp] + Acyl-carrier protein + CO2 (R07762, EC 2.3.1.179). Catalysed by 3-oxoacyl-[acyl-carrier-protein] synthase II: APA22_11730.
- 3-Oxostearoyl-[acp] => (3R)-3-Hydroxyoctadecanoyl-[acyl-carrier protein]. 3-Oxostearoyl-[acp] + NADPH + H+ <=> (3R)-3-Hydroxyoctadecanoyl-[acyl-carrier protein] + NADP+ (R07763, EC 1.1.1.100). Catalysed by 3-oxoacyl-[acyl-carrier protein] reductase: APA22_03300, APA22_05720, APA22_11750, APA22_22030, APA22_41590.
- (3R)-3-Hydroxyoctadecanoyl-[acyl-carrier protein] => (2E)-Octadecenoyl-[acp]. (3R)-3-Hydroxyoctadecanoyl-[acyl-carrier protein] <=> (2E)-Octadecenoyl-[acp] + H2O (R07764, EC 2.3.1.-, 4.2.1.-). Catalysed by 3-hydroxyacyl-[acyl-carrier-protein] dehydratase: fabZ.
- (2E)-Octadecenoyl-[acp] => Octadecanoyl-[acyl-carrier protein]. (2E)-Octadecenoyl-[acp] + NADH + H+ <=> Octadecanoyl-[acyl-carrier protein] + NAD+ (R07765, EC 1.3.1.9). Catalysed by enoyl-[acyl-carrier protein] reductase I: APA22_11520; enoyl-[acyl-carrier protein] reductase II: APA22_11280.

This pathway is Fatty acid metabolism - Acetobacter pasteurianus IFO 3283-22.
KEGG pathway apq01212
Class: Pathway map

Modules complete in this genome
- Fatty acid biosynthesis, initiation (M00082)
- Fatty acid biosynthesis, elongation (M00083)
